A KEGG organism pathway
Organism: Rhipicephalus microplus (southern cattle tick) (Eukaryotes > Animals > other Arthropods > Chelicerates)
Genes are placed on KEGG's reference pathway by orthology. The organism may not use every step.

[Reaction sequence 1]
(1) Oxaloacetate + Acetyl-CoA => Citrate. Citrate + CoA <=> Acetyl-CoA + H2O + Oxaloacetate (R00351, EC 2.3.3.1). Catalysed by citrate synthase: kdn (119178559).
(2) Citrate => Isocitrate. Citrate <=> cis-Aconitate + H2O (R01325, EC 4.2.1.3). Catalysed by aconitate hydratase: 119172490, 119179980. Then: Isocitrate <=> cis-Aconitate + H2O (R01900, EC 4.2.1.3). Catalysed by aconitate hydratase: 119172490, 119179980. Alternatively: Citrate <=> Isocitrate (R01324, EC 4.2.1.3). Catalysed by aconitate hydratase: 119172490, 119179980.
(3) Isocitrate => 2-Oxoglutarate. Isocitrate + NADP+ <=> Oxalosuccinate + NADPH + H+ (R01899, EC 1.1.1.42). Catalysed by isocitrate dehydrogenase: 119168347, 119174901, 119178233, 119181344. Then: Oxalosuccinate <=> 2-Oxoglutarate + CO2 (R00268, EC 1.1.1.42). Catalysed by isocitrate dehydrogenase: 119168347, 119174901, 119178233, 119181344. Alternatively: Isocitrate + NADP+ <=> 2-Oxoglutarate + CO2 + NADPH + H+ (R00267, EC 1.1.1.42). Catalysed by isocitrate dehydrogenase: 119168347, 119174901, 119178233, 119181344. Alternatively: Isocitrate + NAD+ <=> 2-Oxoglutarate + CO2 + NADH + H+ (R00709, EC 1.1.1.41). Catalysed by isocitrate dehydrogenase (NAD+): Idh3a (119159431), Idh3g (119174470), 119175872, 119180839, 119181042.

[Further reactions]
3-Methyl-2-oxobutanoic acid <=> L-Valine. L-Valine + 2-Oxoglutarate <=> 3-Methyl-2-oxobutanoic acid + L-Glutamate (R01214, EC 2.6.1.42). Catalysed by branched-chain amino acid aminotransferase: Bcat (119170567).
(S)-3-Methyl-2-oxopentanoic acid <=> L-Isoleucine. L-Isoleucine + 2-Oxoglutarate <=> (S)-3-Methyl-2-oxopentanoic acid + L-Glutamate (R02199, EC 2.6.1.42). Catalysed by branched-chain amino acid aminotransferase: Bcat.
2-Oxoglutarate <=> L-Glutamate. L-Alanine + 2-Oxoglutarate <=> Pyruvate + L-Glutamate (R00258, EC 2.6.1.2). Catalysed by alanine transaminase: 119160859, 119176180.
Links 2-Oxoglutarate + L-Phenylalanine and L-Glutamate + Phenylpyruvate. L-Phenylalanine + 2-Oxoglutarate <=> Phenylpyruvate + L-Glutamate (R00694, EC 2.6.1.1). Catalysed by aspartate aminotransferase, cytoplasmic: Got1 (119175847); aspartate aminotransferase, mitochondrial: Got2 (119174832).
Links 2-Oxoglutarate + L-Tyrosine and L-Glutamate + 3-(4-Hydroxyphenyl)pyruvate. L-Tyrosine + 2-Oxoglutarate <=> 3-(4-Hydroxyphenyl)pyruvate + L-Glutamate (R00734, EC 2.6.1.1). Catalysed by aspartate aminotransferase, cytoplasmic: Got1; aspartate aminotransferase, mitochondrial: Got2.
2-Oxoglutarate => Succinyl-CoA. 2-Oxoglutarate + CoA + NAD+ <=> Succinyl-CoA + CO2 + NADH + H+ (R08549, EC 1.2.1.105). Catalysed by 2-oxoglutarate dehydrogenase E1 component: Ogdh (119161032); dihydrolipoyl dehydrogenase: 119173917; 2-oxoglutarate dehydrogenase E2 component (dihydrolipoamide succinyltransferase): 119166853.
2-Oxoadipate => Glutaryl-CoA. 2-Oxoadipate + CoA + NAD+ <=> Glutaryl-CoA + CO2 + NADH + H+ (R01933, EC 1.2.1.-). Catalysed by dihydrolipoyl dehydrogenase: 119173917; 2-oxoglutarate dehydrogenase E2 component (dihydrolipoamide succinyltransferase): 119166853; 2-oxoadipate dehydrogenase E1 component: 119167088.
Pyruvate => Acetyl-CoA. Pyruvate + CoA + NAD+ <=> Acetyl-CoA + CO2 + NADH + H+ (R00209, EC 1.2.1.104). Catalysed by pyruvate dehydrogenase E1 component subunit alpha: 119174428; pyruvate dehydrogenase E1 component subunit beta: Pdhb (119176879); dihydrolipoyl dehydrogenase: 119173917; pyruvate dehydrogenase E2 component (dihydrolipoyllysine-residue acetyltransferase): muc (119170518).
3-Methyl-2-oxobutanoic acid => 2-Methylpropanoyl-CoA. 3-Methyl-2-oxobutanoic acid + CoA + NAD+ <=> 2-Methylpropanoyl-CoA + CO2 + NADH + H+ (R01210, EC 1.2.1.25). Catalysed by 2-oxoisovalerate dehydrogenase E1 component subunit alpha: 119166943, 119166945; 2-oxoisovalerate dehydrogenase E1 component subunit beta: BckdhB (119175003); dihydrolipoyl dehydrogenase: 119173917; 2-oxoisovalerate dehydrogenase E2 component (dihydrolipoyl transacylase): Dbct (119181321).
2-Oxobutanoate <=> (S)-2-Aminobutanoate. (S)-2-Aminobutanoate + 2-Oxoglutarate <=> 2-Oxobutanoate + L-Glutamate (R10991, EC 2.6.1.42). Catalysed by branched-chain amino acid aminotransferase: Bcat.
2-Oxobutanoate <=> (S)-2-Aminobutanoate. L-Alanine + 2-Oxobutanoate <=> Pyruvate + (S)-2-Aminobutanoate (R10992, EC 2.6.1.44). Catalysed by alanine-glyoxylate transaminase / (R)-3-amino-2-methylpropionate-pyruvate transaminase: 119187480.
(S)-3-Methyl-2-oxopentanoic acid => (S)-2-Methylbutanoyl-CoA. (S)-3-Methyl-2-oxopentanoic acid + CoA + NAD+ <=> (S)-2-Methylbutanoyl-CoA + CO2 + NADH + H+ (R03171, EC 1.2.1.25). Catalysed by 2-oxoisovalerate dehydrogenase E1 component subunit alpha: 119166943, 119166945; 2-oxoisovalerate dehydrogenase E1 component subunit beta: BckdhB; dihydrolipoyl dehydrogenase: 119173917; 2-oxoisovalerate dehydrogenase E2 component (dihydrolipoyl transacylase): Dbct.
Oxaloacetate <=> L-Aspartate. L-Aspartate + 2-Oxoglutarate <=> Oxaloacetate + L-Glutamate (R00355, EC 2.6.1.1). Catalysed by aspartate aminotransferase, cytoplasmic: Got1; aspartate aminotransferase, mitochondrial: Got2.
4-Methyl-2-oxopentanoate <=> L-Leucine. L-Leucine + 2-Oxoglutarate <=> 4-Methyl-2-oxopentanoate + L-Glutamate (R01090, EC 2.6.1.42). Catalysed by branched-chain amino acid aminotransferase: Bcat.
4-Methyl-2-oxopentanoate => 3-Methylbutanoyl-CoA. 4-Methyl-2-oxopentanoate + CoA + NAD+ <=> 3-Methylbutanoyl-CoA + CO2 + NADH + H+ (R01651, EC 1.2.1.25). Catalysed by 2-oxoisovalerate dehydrogenase E1 component subunit alpha: 119166943, 119166945; 2-oxoisovalerate dehydrogenase E1 component subunit beta: BckdhB; dihydrolipoyl dehydrogenase: 119173917; 2-oxoisovalerate dehydrogenase E2 component (dihydrolipoyl transacylase): Dbct.
L-Alanine <=> Pyruvate. L-Alanine + Glyoxylate <=> Pyruvate + Glycine (R00369, EC 2.6.1.44). Catalysed by alanine-glyoxylate transaminase / (R)-3-amino-2-methylpropionate-pyruvate transaminase: 119187480.
Links 2-Oxo-5-methylthiopentanoic acid and Homomethionine. 2-Oxo-5-methylthiopentanoic acid + L-Amino acid <=> Homomethionine + 2-Oxo acid (R08622, EC 2.6.1.-). Catalysed by branched-chain amino acid aminotransferase: Bcat.
Links 2-Oxo-6-methylthiohexanoic acid and Dihomomethionine. 2-Oxo-6-methylthiohexanoic acid + L-Amino acid <=> Dihomomethionine + 2-Oxo acid (R08626, EC 2.6.1.-). Catalysed by branched-chain amino acid aminotransferase: Bcat.

The pathway described above: 2-Oxocarboxylic acid metabolism - Rhipicephalus microplus (southern cattle tick)
KEGG pathway rmp01210
Class: Pathway map

[Modules complete in this genome]
Citrate cycle, first carbon oxidation, oxaloacetate => 2-oxoglutarate (M00010)
Citrate cycle, second carbon oxidation, 2-oxoglutarate => oxaloacetate (M00011)
Pyruvate oxidation, pyruvate => acetyl-CoA (M00307)
